C_comes (behzadk/ParaGEM): Cofactor and Prosthetic Group Biosynthesis
Organism: an organism or community that the file does not name
80 reactions and 62 genes.
The model file names no subsystems; reactions are grouped by the subsystem or pathway that their identifiers have in BiGG, VMH, KEGG or MetaCyc, so a group may be only a fragment of its pathway.

1. S-adenosylmethione:2-demethylmenaquinone methyltransferase (AMMQT8_2)
   2-Demethylmenaquinone 8 + S-Adenosyl-L-methionine → S-Adenosyl-L-homocysteine + H+ + Menaquinone 8  (cytosol)

2. L-aspartate oxidase (ASPO4)
   L-Aspartate + Menaquinone 8 → H+ + Iminoaspartate + Menaquinol 8  (cytosol)

3. Quinolinate synthase (QULNS), EC 2.5.1.72
   Dihydroxyacetone phosphate + Iminoaspartate → 2 H2O + Phosphate + Quinolinate  (cytosol)
   Genes: EEG88296_1

4. Nicotinate-nucleotide diphosphorylase (carboxylating) (NNDPR), EC 2.4.2.19
   2 H+ + 5-Phospho-alpha-D-ribose 1-diphosphate + Quinolinate → CO2 + Nicotinate D-ribonucleotide + Diphosphate  (cytosol)
   Genes: EEG88293_1

5. 4-amino-2-methyl-5-phosphomethylpyrimidine synthetase (AMPMS2)
   5-amino-1-(5-phospho-D-ribosyl)imidazole + H2O + NAD+ → 4-Amino-2-methyl-5-phosphomethylpyrimidine + 2 Formate + 3 H+ + NADH  (cytosol)
   Genes: EEG88289_1

6. Phosphomethylpyrimidine kinase (PMPK), EC 2.7.4.7
   4-Amino-2-methyl-5-phosphomethylpyrimidine + ATP → 2-Methyl-4-amino-5-hydroxymethylpyrimidine diphosphate + ADP  (cytosol)

7. Thiamine-phosphate diphosphorylase (TMPPP), EC 2.5.1.3
   2-Methyl-4-amino-5-hydroxymethylpyrimidine diphosphate + 4-Methyl-5-(2-phosphoethyl)-thiazole + H+ → Diphosphate + Thiamin monophosphate  (cytosol)
   Genes: EEG89104_1 or EEG90402_1

8. Thiamine-phosphate kinase (TMPK), EC 2.7.4.16
   ATP + Thiamin monophosphate → ADP + Thiamine diphosphate  (cytosol)

9. Aspartate 1-decarboxylase (ASP1DC), EC 4.1.1.15
   L-Aspartate + H+ → Beta-Alanine + CO2  (cytosol)
   Genes: EEG88476_1

10. Pantothenate synthase (PANTS), EC 6.3.2.1
   Beta-Alanine + ATP + (R)-Pantoate → AMP + H+ + (R)-Pantothenate + Diphosphate  (cytosol)
   Genes: EEG88477_1 or EEG90707_1

11. Pantothenate kinase (PNTK), EC 2.7.1.33
   ATP + (R)-Pantothenate → D-4'-Phosphopantothenate + ADP + H+  (cytosol)
   Genes: EEG91126_1

12. Phosphopantothenate-cysteine ligase (PPNCL2), EC 6.3.2.5
   D-4'-Phosphopantothenate + CTP + L-Cysteine → N-((R)-4-Phosphopantothenoyl)-L-cysteine + CMP + H+ + Diphosphate  (cytosol)
   Genes: EEG91124_1

13. Phosphopantothenoylcysteine decarboxylase (PPCDC), EC 4.1.1.36
   N-((R)-4-Phosphopantothenoyl)-L-cysteine + H+ → CO2 + Pantetheine 4'-phosphate  (cytosol)
   Genes: EEG91124_1

14. Pantetheine-phosphate adenylyltransferase (PTPATi), EC 2.7.7.3
   ATP + H+ + Pantetheine 4'-phosphate → Dephospho-CoA + Diphosphate  (cytosol)
   Genes: EEG88835_1

15. Dephospho-CoA kinase (DPCOAK), EC 2.7.1.24
   ATP + Dephospho-CoA → ADP + CoA + H+  (cytosol)
   Genes: EEG91624_1

16. Biotin synthase (BTS3r), EC 2.8.1.6
   Dethiobiotin + 2 Sulfur ⇌ Biotin + Hydrogen sulfide  (cytosol)
   Genes: EEG88049_1 or EEG91359_1

17. Cobinamide adenyltransferase (CBIAT), EC 2.5.1.17
   ATP + Cobinamide + H+ ⇌ Adenosyl cobinamide + Inorganic triphosphate  (cytosol)
   Genes: EEG90155_1

18. Cob(I)alamin adenosyltransferase (CBLAT), EC 2.5.1.17
   ATP + Cob(I)alamin + H+ ⇌ Adenosylcobalamin + Inorganic triphosphate  (cytosol)
   Genes: EEG90155_1

19. Cobinamide adenyltransferase (CBIAT_DELETE)
   ATP + Cobinamide + H2O → Adenosyl cobinamide + Phosphate + Diphosphate  (cytosol)
   Genes: EEG90155_1

20. Cob(I)alamin adenosyltransferase (CBLAT_DELETE), EC 2.5.1.17
   ATP + Cob(I)alamin + H2O → Adenosylcobalamin + Phosphate + Diphosphate  (cytosol)
   Genes: EEG90155_1

21. 3,4-Dihydroxy-2-butanone-4-phosphate synthase (DB4PS), EC 4.1.99.12
   D-Ribulose 5-phosphate → 3,4-dihydroxy-2-butanone 4-phosphate + Formate + H+  (cytosol)
   Genes: EEG89081_1

22. Riboflavin synthase (RBFSa), EC 2.5.1.78
   4-(1-D-Ribitylamino)-5-aminouracil + 3,4-dihydroxy-2-butanone 4-phosphate → 6,7-Dimethyl-8-(1-D-ribityl)lumazine + 2 H2O + Phosphate  (cytosol)
   Genes: EEG89082_1 or (EEG89080_1 and EEG89082_1)

23. Riboflavin synthase (RBFSb), EC 2.5.1.9
   2 6,7-Dimethyl-8-(1-D-ribityl)lumazine → 4-(1-D-Ribitylamino)-5-aminouracil + Riboflavin  (cytosol)
   Genes: EEG89080_1 or EEG89082_1 or (EEG89080_1 and EEG89082_1)

24. Riboflavin kinase (RBFK), EC 2.7.1.26
   ATP + Riboflavin → ADP + FMN + H+  (cytosol)
   Genes: EEG90767_1

25. FMN adenylyltransferase (FMNAT), EC 2.7.7.2
   ATP + FMN + H+ → FAD + Diphosphate  (cytosol)
   Genes: EEG90767_1

26. FMN reductase (FMNRx), EC 1.5.1.42
   FMN + H+ + NADH → Reduced FMN + NAD+  (cytosol)
   Genes: EEG89466_1

27. Dihydrofolate synthase (DHFS), EC 6.3.2.17
   ATP + Dihydropteroate + L-Glutamate → ADP + 7,8-Dihydrofolate + H+ + Phosphate  (cytosol)
   Genes: EEG88581_1 or EEG90306_1

28. Dihydrofolate reductase (DHFR), EC 1.5.1.3
   7,8-Dihydrofolate + H+ + NADPH ⇌ NADP+ + 5,6,7,8-Tetrahydrofolate  (cytosol)
   Genes: EEG89807_1

29. Erythrose 4-phosphate dehydrogenase (E4PD), EC 1.2.1.72
   D-Erythrose 4-phosphate + H2O + NAD+ ⇌ 4-Phospho-D-erythronate + 2 H+ + NADH  (cytosol)
   Genes: EEG89414_1

30. Erythronate 4-phosphate (4per) dehydrogenase (PERD), EC 1.1.1.290
   4-Phospho-D-erythronate + NAD+ ⇌ H+ + NADH + 2-Oxo-3-hydroxy-4-phosphobutanoate  (cytosol)

31. O-Phospho-4-hydroxy-L-threonine:2-oxoglutarate aminotransferase (OHPBAT), EC 2.6.1.52
   L-Glutamate + 2-Oxo-3-hydroxy-4-phosphobutanoate ⇌ 2-Oxoglutarate + O-Phospho-4-hydroxy-L-threonine  (cytosol)
   Genes: EEG89412_1

32. 4-Hydroxy-L-threonine synthase (4HTHRS), EC 4.2.3.1
   H2O + O-Phospho-4-hydroxy-L-threonine → 4-Hydroxy-L-threonine + Phosphate  (cytosol)
   Genes: EEG90199_1

33. Glutathione oxidoreductase (GTHOr), EC 1.8.1.7
   Oxidized glutathione + H+ + NADPH ⇌ 2 Reduced glutathione + NADP+  (cytosol)

34. GTP cyclohydrolase I (GTPCI), EC 3.5.4.16
   GTP + H2O → 2-Amino-4-hydroxy-6-(erythro-1,2,3-trihydroxypropyl)dihydropteridine triphosphate + Formate + H+  (cytosol)
   Genes: EEG90305_1

35. Dihydroneopterin triphosphate pyrophosphatase (DNTPPA), EC 3.6.1.67
   2-Amino-4-hydroxy-6-(erythro-1,2,3-trihydroxypropyl)dihydropteridine triphosphate + H2O → Dihydroneopterin monophosphate + H+ + Diphosphate  (cytosol)
   Genes: EEG89369_1 or EEG89902_1 or EEG90433_1

36. Dihydroneopterin monophosphate dephosphorylase (DNMPPA), EC 3.6.1.-
   Dihydroneopterin monophosphate + H2O → Dihydroneopterin + Phosphate  (cytosol)
   Genes: EEG89369_1 or EEG89902_1

37. GTP cyclohydrolase II (25drapp) (GTPCII2), EC 3.5.4.25
   GTP + 3 H2O → 2,5-Diamino-6-(ribosylamino)-4-(3H)-pyrimidinone 5'-phosphate + Formate + 2 H+ + Diphosphate  (cytosol)
   Genes: EEG89081_1

38. Diaminohydroxyphosphoribosylaminopryrimidine deaminase (25drapp) (DHPPDA2), EC 3.5.4.26
   2,5-Diamino-6-(ribosylamino)-4-(3H)-pyrimidinone 5'-phosphate + H+ + H2O → 5-Amino-6-(5'-phosphoribosylamino)uracil + Ammonium  (cytosol)

39. 5-amino-6-(5-phosphoribosylamino)uracil reductase (APRAUR), EC 1.1.1.193
   5-Amino-6-(5'-phosphoribosylamino)uracil + H+ + NADPH → 5-Amino-6-(5'-phosphoribitylamino)uracil + NADP+  (cytosol)
   Genes: EEG89079_1

40. Pyrimidine phosphatase (PMDPHT), EC 3.1.3.-
   5-Amino-6-(5'-phosphoribitylamino)uracil + H2O → 4-(1-D-Ribitylamino)-5-aminouracil + Phosphate  (cytosol)

41. GTP diphosphokinase (GTPDPK), EC 2.7.6.5
   ATP + GTP → AMP + Guanosine 3'-diphosphate 5'-triphosphate + H+  (cytosol)
   Genes: EEG89823_1 or EEG91131_1 or EEG91185_1

42. Guanosine 3'-diphosphate 5'-triphosphate 3'-diphosphatase (GDPTPDP), EC 3.1.7.2
   Guanosine 3'-diphosphate 5'-triphosphate + H2O → GTP + Diphosphate  (cytosol)

43. Hydroxymethylpyrimidine kinase (ATP) (HMPK1), EC 2.7.1.49
   4-Amino-5-hydroxymethyl-2-methylpyrimidine + ATP → 4-Amino-2-methyl-5-phosphomethylpyrimidine + ADP + H+  (cytosol)

44. 3-methyl-2-oxobutanoate hydroxymethyltransferase (MOHMT), EC 2.1.2.11
   3-Methyl-2-oxobutanoate + H2O + 5,10-Methylenetetrahydrofolate → 2-Dehydropantoate + 5,6,7,8-Tetrahydrofolate  (cytosol)

45. 2-dehydropantoate 2-reductase (DPR), EC 1.1.1.169
   2-Dehydropantoate + H+ + NADPH → NADP+ + (R)-Pantoate  (cytosol)
   Genes: EEG90791_1 or EEG90864_1

46. NAD diphosphatase (NADDP), EC 3.6.1.9
   H2O + NAD+ → AMP + 2 H+ + NMN  (cytosol)
   Genes: EEG88195_1

47. Nicotinamide-nucleotide adenylyltransferase (NMNAT), EC 2.7.7.18
   ATP + H+ + NMN → NAD+ + Diphosphate  (cytosol)
   Genes: EEG88776_1 or EEG88777_1

48. NAD kinase (NADK), EC 2.7.1.23
   ATP + NAD+ → ADP + H+ + NADP+  (cytosol)
   Genes: EEG90745_1

49. NAD nucleosidase (NADN), EC 3.5.1.-
   H2O + NAD+ → ADPribose + H+ + Nicotinamide  (cytosol)

50. Nicotinamidase (NNAM), EC 3.5.1.19
   H2O + Nicotinamide → Nicotinate + Ammonium  (cytosol)

51. NAD synthase (nh3) (NADS1), EC 6.3.1.5
   ATP + Deamino-NAD+ + Ammonium → AMP + H+ + NAD+ + Diphosphate  (cytosol)
   Genes: EEG89798_1

52. Naphthoate synthase (NPHS), EC 4.1.3.36
   O-Succinylbenzoyl-CoA → CoA + 1,4-Dihydroxy-2-naphthoate  (cytosol)

53. 1,4-dihydroxy-2-naphthoate octaprenyltransferase (DHNAOT4), EC 2.5.1.74
   1,4-Dihydroxy-2-naphthoate + H+ + All-trans-Octaprenyl diphosphate → 2-Demethylmenaquinol 8 + CO2 + Diphosphate  (cytosol)

54. Tyrosine lyase (TYRL), EC 4.1.99.19
   S-Adenosyl-L-methionine + NADPH + L-Tyrosine → P-Cresol + 5'-Deoxyadenosine + Dehydroglycine + H+ + L-Methionine + NADP+  (cytosol)
   Genes: EEG90400_1

55. 5'-deoxyadenosine nuclosidase (5DOAN)
   5'-Deoxyadenosine + H2O → 5'-deoxyribose + Adenine  (cytosol)

56. Thiazole phosphate synthesis (THZPSN3)
   ATP + Dehydroglycine + 1-deoxy-D-xylulose 5-phosphate + H+ + IscS with bound sulfur + NADPH → 4-Methyl-5-(2-phosphoethyl)-thiazole + AMP + CO2 + 2 H2O + IscS sulfur acceptor protein + NADP+ + Diphosphate  (cytosol)

57. ISC Cysteine desulfuration (ICYSDS)
   L-Cysteine + IscS sulfur acceptor protein → L-Alanine + IscS with bound sulfur  (cytosol)
   Genes: EEG89438_1 or EEG91299_1

58. Alanine transaminase (ALATA_L2)
   L-Alanine + Pyridoxal 5'-phosphate → Pyridoxamine 5'-phosphate + Pyruvate  (cytosol)
   Genes: EEG90314_1

59. Hypothetical enyme (HYPOE), EC 3.1.3.74
   H2O + Pyridoxamine 5'-phosphate → Phosphate + Pyridoxamine  (cytosol)

60. Pyridoxamine 5'-phosphate oxidase (PYAM5PO), EC 1.4.3.5
   H2O + O2 + Pyridoxamine 5'-phosphate → Hydrogen peroxide + Ammonium + Pyridoxal 5'-phosphate  (cytosol)

61. D-alanine transaminase (ALATA_D2)
   D-Alanine + Pyridoxal 5'-phosphate → Pyridoxamine 5'-phosphate + Pyruvate  (cytosol)
   Genes: EEG90314_1

62. 1-deoxy-D-xylulose 5-phosphate synthase (DXPS), EC 2.2.1.7
   Glyceraldehyde 3-phosphate + H+ + Pyruvate → CO2 + 1-deoxy-D-xylulose 5-phosphate  (cytosol)
   Genes: EEG90747_1

63. 1-deoxy-D-xylulose reductoisomerase (DXPRIi), EC 1.1.1.267
   1-deoxy-D-xylulose 5-phosphate + H+ + NADPH → 2-C-methyl-D-erythritol 4-phosphate + NADP+  (cytosol)
   Genes: EEG91342_1

64. 2-C-methyl-D-erythritol 4-phosphate cytidylyltransferase (MEPCT), EC 2.7.7.60
   2-C-methyl-D-erythritol 4-phosphate + CTP + H+ → 4-(cytidine 5'-diphospho)-2-C-methyl-D-erythritol + Diphosphate  (cytosol)
   Genes: EEG91489_1

65. 4-(cytidine 5'-diphospho)-2-C-methyl-D-erythritol kinase (CDPMEK), EC 2.7.1.148
   4-(cytidine 5'-diphospho)-2-C-methyl-D-erythritol + ATP → 2-phospho-4-(cytidine 5'-diphospho)-2-C-methyl-D-erythritol + ADP + H+  (cytosol)
   Genes: EEG90593_1

66. 2-C-methyl-D-erythritol 2,4-cyclodiphosphate synthase (MECDPS), EC 4.6.1.12
   2-phospho-4-(cytidine 5'-diphospho)-2-C-methyl-D-erythritol → 2-C-methyl-D-erythritol 2,4-cyclodiphosphate + CMP  (cytosol)
   Genes: EEG89302_1

67. 2C-methyl-D-erythritol 2,4 cyclodiphosphate dehydratase (MECDPDH2)
   2-C-methyl-D-erythritol 2,4-cyclodiphosphate + NADH → 1-hydroxy-2-methyl-2-(E)-butenyl 4-diphosphate + H2O + NAD+  (cytosol)
   Genes: EEG89744_1

68. 1-hydroxy-2-methyl-2-(E)-butenyl 4-diphosphate reductase (dmpp) (DMPPS), EC 1.17.1.2
   H+ + 1-hydroxy-2-methyl-2-(E)-butenyl 4-diphosphate + NADH → Dimethylallyl diphosphate + H2O + NAD+  (cytosol)
   Genes: EEG89500_1 or EEG89501_1

69. Dimethylallyltranstransferase (DMATT), EC 2.5.1.1
   Dimethylallyl diphosphate + Isopentenyl diphosphate → Geranyl diphosphate + Diphosphate  (cytosol)
   Genes: EEG90748_1

70. Geranyltranstransferase (GRTT), EC 2.5.1.10
   Geranyl diphosphate + Isopentenyl diphosphate → Farnesyl diphosphate + Diphosphate  (cytosol)
   Genes: EEG90748_1

71. Octaprenyl pyrophosphate synthase (OCTDPS), EC 2.5.1.90
   Farnesyl diphosphate + 5 Isopentenyl diphosphate → All-trans-Octaprenyl diphosphate + 5 Diphosphate  (cytosol)

72. Undecaprenyl diphosphate synthase (UDCPDPS), EC 2.5.1, 2.5.1.31, 2.5.1.
   Farnesyl diphosphate + 8 Isopentenyl diphosphate → 8 Diphosphate + Undecaprenyl diphosphate  (cytosol)
   Genes: EEG91344_1 or EEG91345_1

73. Isopentenyl-diphosphate D-isomerase (IPDDI), EC 5.3.3.2
   Isopentenyl diphosphate ⇌ Dimethylallyl diphosphate  (cytosol)
   Genes: EEG90425_1

74. 1-hydroxy-2-methyl-2-(E)-butenyl 4-diphosphate reductase (ipdp) (IPDPS), EC 1.17.1.2
   H+ + 1-hydroxy-2-methyl-2-(E)-butenyl 4-diphosphate + NADH → H2O + Isopentenyl diphosphate + NAD+  (cytosol)
   Genes: EEG89500_1 or EEG89501_1

75. Thiazole phosphate synthesis (THZPSN)
   ATP + L-Cysteine + 1-deoxy-D-xylulose 5-phosphate + L-Tyrosine → 4-Methyl-5-(2-phosphoethyl)-thiazole + L-Alanine + AMP + CO2 + H+ + H2O + Diphosphate + 4-Hydroxy-benzyl alcohol  (cytosol)
   Genes: EEG90397_1 or EEG90400_1 or (EEG87885_1 and EEG89439_1)

76. Pyridoxal 5-phosphate phosphatase (PYDXPP), EC 3.1.3.74
   H2O + Pyridoxal 5'-phosphate → Phosphate + Pyridoxal  (cytosol)
   Genes: EEG90600_1 or EEG90991_1

77. Pyridoxal kinase (PYDXK), EC 2.7.1.35
   ATP + Pyridoxal → ADP + H+ + Pyridoxal 5'-phosphate  (cytosol)

78. L-aspartate oxidase (ASPO5), EC 1.5.99
   L-Aspartate + Fumarate → H+ + Iminoaspartate + Succinate  (cytosol)

79. Chorismate pyruvate lyase (CHRPL), EC 4.1.3.40
   Chorismate → 4-Hydroxybenzoate + Pyruvate  (cytosol)

80. 4-aminobenzoate synthase (ADCL), EC 4.1.3.38
   4-amino-4-deoxychorismate → 4-Aminobenzoate + H+ + Pyruvate  (cytosol)